Exchange and demand reactions in Methylobacillus flagellatus KT
Subsystem of Methylobacillus_flagellatus_KT_SEED_model (yw595/SEED), a genome-scale metabolic model of Methylobacillus flagellatus KT. It holds 87 reactions.

Boundary reactions, extracellular, both ways: L-Methionine S-oxide; Urea; Thiamin; Na+_Na; met-L-ala-L; H2S2O3; Sorbitol; L-Isoleucine; Maltose; Ca2+; H2O; ala-L-glu-L; D-Glucose; chromate; gly-asp-L; Gly-Cys; Myristic acid; GLUM; gly-pro-L; L-Methionine; Sulfate; MOPS; D-Fructose; Amylotriose; Gly-Phe; Sucrose; ethanesulfonate; L-Valine; Phosphate; Gly-Tyr; Nitrite; NH3; Dulcose; L-Lysine; D-Methionine; Fe2+; Mn2+; Gly-Met; Mg_Mg; D-Mannose; ala-L-Thr-L; ocdca; D-Mannitol; Citrate; Taurine; H+; Zn2+; Arsenite; Gly-Leu; Co2+; Gly-Gln; L-Leucine; Ala-Leu; butanesulfonate; O2; Palmitate; Cu2+; methanesulfonate; Cd2+; Molybdate; CO2; Cbl; Hg2+; Sulfoacetate; Isethionate; L-alanylglycine; Arsenate; K+; L-methionine R-oxide; Ala-His; Spermidine; Cl-; ala-L-asp-L; gly-glu-L; TRHL; Maltohexaose; gly-asn-L; fe3; N-Acetyl-D-glucosamine; Nitrate; Pb; Cys-Gly; N-Acetyl-D-mannosamine; L-Cysteate; Ala-Gln; hexanesulfonate.
Boundary reactions, cytosol, both ways: Biomass.